Pathway: Valine, leucine and isoleucine degradation - Mycoplasmoides gallisepticum R(high)
KEGG pathway mgh00280
Organism: Mycoplasmoides gallisepticum R(high) (Prokaryotes > Bacteria > Mycoplasmatota > Mycoplasmoides)
Derived from the reference map by orthology, which does not show that the pathway is active here.
Class: Metabolism > Amino acid metabolism

[Reactions]
- Enzyme N6-(dihydrolipoyl)lysine => Enzyme N6-(lipoyl)lysine. Enzyme N6-(dihydrolipoyl)lysine + NAD+ <=> Enzyme N6-(lipoyl)lysine + NADH + H+ (R07618, EC 1.8.1.4). Catalysed by dihydrolipoyl dehydrogenase: lpd (MGAH_0161).
- (S)-Methylmalonate semialdehyde => Methylmalonate. (S)-Methylmalonate semialdehyde + NAD+ + H2O <=> Methylmalonate + NADH + H+ (R03869, EC 1.2.1.3). Catalysed by aldehyde dehydrogenase (NAD+): MGAH_0590.
